One subsystem of SRR9222056.asm1 (Gibbons-Lab/2021_microbiome_course_data), a genome-scale metabolic model of an organism or community that the file does not name: 6 reactions and 6 genes.
The model file names no subsystems; reactions are grouped by the subsystem or pathway that their identifiers have in BiGG, VMH, KEGG or MetaCyc, so a group may be only a fragment of its pathway.

reaction | equation | compartment | EC | gene rule | PMID
Iron transport from ferric dicitrate via ABC system  periplasm | ATP [cytosol] + Fe(III)dicitrate [periplasm] + H2O [cytosol] → ADP [cytosol] + Fe(III)dicitrate [cytosol] + H+ [cytosol] + Phosphate [cytosol] | several | - | (k79_103_64 and k79_103_65) or (k79_56_10 and k79_56_11) or (k79_56_11 and k79_56_9) | -
Ferric dicitrate chelation | 2 Citrate + Iron (Fe3+) ⇌ Fe(III)dicitrate | cytosol | - | none (spontaneous) | -
Ferrypioverdine  Pputida specific  Ton dependent transport | Ferrypyoverdine P putida KT2440 specific [extracellular space] + H+ [periplasm] → Ferrypyoverdine P putida KT2440 specific [periplasm] + H+ [cytosol] | several | - | - | -
Ferrypyoverdine  dissociation reduction  Pputida specific | 2 Ferrypyoverdine P putida KT2440 specific + Reduced pyrroloquinoline-quinone ⇌ 2 Fe2+ + 2 H+ + Pyrroloquinoline-quinone + 2 Pyoverdine P putida specific | periplasm | - | - | -
Pyoverdine export system | ATP [cytosol] + H2O [cytosol] + Pyoverdine P putida specific [periplasm] → ADP [cytosol] + H+ [cytosol] + Phosphate [cytosol] + Pyoverdine P putida specific [extracellular space] | several | - | k79_71_23 | -
Ferripyoverdine complex formation  P putida KT2440 specific | Iron (Fe3+) + Pyoverdine P putida specific ⇌ Ferrypyoverdine P putida KT2440 specific | extracellular space | - | none (spontaneous) | -

Genes: k79_103_64, k79_103_65, k79_56_10, k79_56_11, k79_56_9, k79_71_23

Subsystem: Iron uptake and metabolism